Cardiolipin Biosynthesis CL(i-14:0/i-14:0/i-12:0/a-25:0) (SMP0062405, PW063357)

Organism: Homo sapiens
Category: Disease

Reactions
1. NADH + Dihydroxyacetone phosphate + Hydrogen Ion => NAD + Glycerol 3-phosphate; catalysed by Glycerol-3-phosphate dehydrogenase [NAD(+)], cytoplasmic (GPD1)
2. Isotetradecanoyl-CoA + Glycerol 3-phosphate => Coenzyme A + LPA(i-14:0/0:0); catalysed by Glycerol-3-phosphate acyltransferase 1, mitochondrial (GPAM)
3. LPA(i-14:0/0:0) + Isotetradecanoyl-CoA => Coenzyme A + PA(i-14:0/i-14:0); catalysed by 1-acyl-sn-glycerol-3-phosphate acyltransferase epsilon (AGPAT5)
4. PA(i-14:0/i-14:0) + Cytidine triphosphate => CDP-DG(i-14:0/i-14:0) + Pyrophosphate; catalysed by Phosphatidate cytidylyltransferase 2 (CDS2); EC 2.7.7.41
5. CDP-DG(i-14:0/i-14:0) + Glycerol 3-phosphate => Cytidine monophosphate + PGP(i-14:0/i-14:0); catalysed by CDP-diacylglycerol--glycerol-3-phosphate 3-phosphatidyltransferase, mitochondrial (PGS1); EC 2.7.8.5
6. PGP(i-14:0/i-14:0) + Water => PG(i-14:0/i-14:0) + Phosphate; catalysed by Phosphatidylglycerophosphatase and protein-tyrosine phosphatase 1 (PTPMT1)
7. PG(i-14:0/i-14:0) + CDP-DG(i-12:0/a-25:0) => Cytidine monophosphate + CL(i-14:0/i-14:0/i-12:0/a-25:0); catalysed by Cardiolipin synthase (CRLS1)

Linked pathways
Glycolysis via Dihydroxyacetone phosphate

Proteins
Phosphatidate cytidylyltransferase 2 (CDS2, O95674); Cardiolipin synthase (CRLS1, Q9UJA2); CDP-diacylglycerol--glycerol-3-phosphate 3-phosphatidyltransferase, mitochondrial (PGS1, Q32NB8); Glycerol-3-phosphate acyltransferase 1, mitochondrial (GPAM, Q9HCL2); Glycerol-3-phosphate dehydrogenase [NAD(+)], cytoplasmic (GPD1, P21695); Phosphatidylglycerophosphatase and protein-tyrosine phosphatase 1 (PTPMT1, Q8WUK0); 1-acyl-sn-glycerol-3-phosphate acyltransferase epsilon (AGPAT5, Q9NUQ2)

Metabolites
CDP-DG(i-12:0/a-25:0); CDP-DG(i-14:0/i-14:0); CL(i-14:0/i-14:0/i-12:0/a-25:0); Coenzyme A; Cytidine monophosphate; Cytidine triphosphate; Dihydroxyacetone phosphate; Glycerol 3-phosphate; Hydrogen Ion; Isotetradecanoyl-CoA; LPA(i-14:0/0:0); NAD; NADH; PA(i-14:0/i-14:0); PG(i-14:0/i-14:0); PGP(i-14:0/i-14:0); Phosphate; Pyrophosphate; Water

Description
Cardiolipin (CL) is an important component of the inner mitochondrial membrane where it constitutes about 20% of the total lipid composition. It is essential for the optimal function of numerous enzymes that are involved in mitochondrial energy metabolism. (Wikipedia) Cardiolipin biosynthesis occurs mainly in the mitochondria, but there also exists an alternative synthesis route for CDP-diacylglycerol that takes place in the endoplasmic reticulum. This second route may supplement this pathway. All membrane-localized enzymes are coloured dark green in the image. First, dihydroxyacetone phosphate (or glycerone phosphate) from glycolysis is used by the cytosolic enzyme glycerol-3-phosphate dehydrogenase [NAD(+)] to synthesize sn-glycerol 3-phosphate. Second, the mitochondrial outer membrane enzyme glycerol-3-phosphate acyltransferase esterifies an acyl-group to the sn-1 position of sn-glycerol 3-phosphate to form 1-acyl-sn-glycerol 3-phosphate (lysophosphatidic acid or LPA). Third, the enzyme 1-acyl-sn-glycerol-3-phosphate acyltransferase converts LPA into phosphatidic acid (PA or 1,2-diacyl-sn-glycerol 3-phosphate) by esterifying an acyl-group to the sn-2 position of the glycerol backbone. PA is then transferred to the inner mitochondrial membrane to continue cardiolipin synthesis. Fourth, magnesium-dependent phosphatidate cytidylyltransferase catalyzes the conversion of PA into CDP-diacylglycerol. Fifth, CDP-diacylglycerol--glycerol-3-phosphate 3-phosphatidyltransferase synthesizes phosphatidylglycerophosphate (PGP). Sixth, phosphatidylglycerophosphatase and protein-tyrosine phosphatase dephosphorylates PGP to form phosphatidylglycerol (PG). Last, cardiolipin synthase catalyzes the synthesis of cardiolipin by transferring a phosphatidyl group from a second CDP-diacylglycerol to PG. It requires a divalent metal cation cofactor. Newly synthesized cardiolipins undergo remodeling, a process carried out by the enzyme tafazzin. A mutated tafazzin gene disrupts this post-synthetic remodeling and causes Barth syndrome (BTHS), an X-linked human disease (PMID: 16973164). BTHS patients seem to lack acyl specificity and consequently, many potential cardiolipin species can exist (PMID: 16226238).

References
PMID 16678169, PMID 21173190, PMID 22409430, PMID 18238778, PMID 16460752, PMID 24549054, PMID 7772607, PMID 14702039, PMID 17974005